Path2Models BMID000000141118: Chloroalkane and chloroalkene degradation
Organism: Rhodoferax ferrireducens (strain DSM 15236 / ATCC BAA-621 / T118)
8 reactions and 11 genes.
The model assigns no subsystems; reactions are grouped by the KEGG pathway of their KEGG reaction, so a group may be only a fragment of its pathway. Arrows are two-way because the pipeline did not curate directions.

1. Chloroacetic acid halidohydrolase, EC 3.8.1.10, 3.8.1.2, 3.8.1.3, 3.8.1.9
   H(+) + glycolate + Cl(-) <=> chloroacetate + H2O  (intracellular)
   Genes: Rfer_3582 or MetaCyc_GHU9_3625_MONOMER

2. Chloroacetaldehyde:NAD+ oxidoreductase, EC 1.2.1.-, 1.2.1.3
   2 H(+) + NADH(2-) + chloroacetate <=> chloroacetaldehyde + H2O + NAD(+)  (intracellular)
   Genes: Rfer_0452 or Rfer_0880 or Rfer_1025 or Rfer_2866 or Rfer_3228 or Rfer_3585

3. trans-3-Chloro-2-propene-1-ol:NAD+ oxidoreductase, EC 1.1.1.1
   H(+) + NADH(2-) + trans-3-Chloroallyl aldehyde <=> 3-chloroprop-2-en-1-ol + NAD(+)  (intracellular)
   Genes: Rfer_0121 or Rfer_2865

4. cis-3-chloro-2-propene-1-ol:NAD+ oxidoreductase, EC 1.1.1.1
   H(+) + NADH(2-) + cis-3-Chloroallyl aldehyde <=> cis-3-chloroprop-2-en-1-ol + NAD(+)  (intracellular)
   Genes: Rfer_0121 or Rfer_2865

5. toluene dioxygenase, EC 1.14.12.11
   4 H(+) + 3 Cl(-) + glyoxylate + NAD(+) <=> H(+) + NADH(2-) + trichloroethene + H2O + dioxygen  (intracellular)
   Genes: Rfer_0300

6. toluene dioxygenase, EC 1.14.12.11
   5 H(+) + 2 formate + 3 Cl(-) + NAD(+) <=> H(+) + NADH(2-) + trichloroethene + 2 H2O + dioxygen  (intracellular)
   Genes: Rfer_0300

7. R05237, EC 1.2.1.3
   H2O + trans-3-Chloroallyl aldehyde <=> 2 H(+) + 3-chloroacrylate  (intracellular)
   Genes: Rfer_0452 or Rfer_0880 or Rfer_1025 or Rfer_2866 or Rfer_3228 or Rfer_3585

8. R05238, EC 1.2.1.3
   H2O + cis-3-Chloroallyl aldehyde <=> 2 H(+) + cis-3-Chloroacrylic acid  (intracellular)
   Genes: Rfer_0452 or Rfer_0880 or Rfer_1025 or Rfer_2866 or Rfer_3228 or Rfer_3585